Cardiolipin Biosynthesis CL(8:0/15:0/23:0/23:0) (SMP0231788)

Organism: Homo sapiens
Category: Metabolite Pathway / Metabolic

Description:
Cardiolipin (CL) is an important component of the inner mitochondrial membrane where it constitutes about 20% of the total lipid composition. It is essential for the optimal function of numerous enzymes that are involved in mitochondrial energy metabolism (Wikipedia). Cardiolipin biosynthesis occurs mainly in the mitochondria, but there also exists an alternative synthesis route for CDP-diacylglycerol that takes place in the endoplasmic reticulum. This second route may supplement this pathway. All membrane-localized enzymes are coloured dark green in the image. First, dihydroxyacetone phosphate (or glycerone phosphate) from glycolysis is used by the cytosolic enzyme glycerol-3-phosphate dehydrogenase [NAD(+)] to synthesize sn-glycerol 3-phosphate. Second, the mitochondrial outer membrane enzyme glycerol-3-phosphate acyltransferase esterifies an acyl-group to the sn-1 position of sn-glycerol 3-phosphate to form 1-acyl-sn-glycerol 3-phosphate (lysophosphatidic acid or LPA). Third, the enzyme 1-acyl-sn-glycerol-3-phosphate acyltransferase converts LPA into phosphatidic acid (PA or 1,2-diacyl-sn-glycerol 3-phosphate) by esterifying an acyl-group to the sn-2 position of the glycerol backbone. PA is then transferred to the inner mitochondrial membrane to continue cardiolipin synthesis. Fourth, magnesium-dependent phosphatidate cytidylyltransferase catalyzes the conversion of PA into CDP-diacylglycerol. Fifth, CDP-diacylglycerol--glycerol-3-phosphate 3-phosphatidyltransferase synthesizes phosphatidylglycerophosphate (PGP). Sixth, phosphatidylglycerophosphatase and protein-tyrosine phosphatase dephosphorylates PGP to form phosphatidylglycerol (PG). Last, cardiolipin synthase catalyzes the synthesis of cardiolipin by transferring a phosphatidyl group from a second CDP-diacylglycerol to PG. It requires a divalent metal cation cofactor.

Reactions among these elements:
1. Dihydroxyacetone phosphate + NADH => Glycerol 3-phosphate + NAD; catalysed by Glycerol-3-phosphate dehydrogenase [NAD(+)], cytoplasmic (GPD1)
2. Octanoyl-CoA + Glycerol 3-phosphate => Coenzyme A + LysoPA(8:0/0:0); catalysed by Glycerol-3-phosphate acyltransferase (GPAM)
3. LysoPA(8:0/0:0) + Pentadecanoyl-CoA => Coenzyme A + PA(8:0/15:0); catalysed by 1-Acyl-sn-glycerol-3-phosphate acyltransferase epsilon

Proteins:
Glycerol-3-phosphate dehydrogenase [NAD(+)], cytoplasmic (GPD1, P21695); 1-Acyl-sn-glycerol-3-phosphate acyltransferase epsilon (AGPAT5, Q9NUQ2); Phosphatidate cytidylyltransferase 2 (CDS2, O95674); CDP-diacylglycerol--glycerol-3-phosphate 3-phosphatidyltransferase, mitochondrial (PGS1, Q32NB8); Phosphatidylglycerophosphatase and protein-tyrosine phosphatase 1 (PTPMT1, Q8WUK0); Cardiolipin synthase (CRLS1, Q9UJA2); Glycerol-3-phosphate acyltransferase

Genes in the diagram:
GPAM

Metabolites:
Coenzyme A; Cytidine monophosphate; Cytidine triphosphate; Dihydroxyacetone phosphate; Glycerol 3-phosphate; Hydrogen Ion; LysoPA(8:0/0:0); NAD; NADH; Octanoyl-CoA; PA(8:0/15:0); Pentadecanoyl-CoA; PG(16:0/16:0); Phosphate; Pyrophosphate; Water

References:
PMID 16678169, PMID 21173190, PMID 22409430, PMID 18238778, PMID 16460752, PMID 24549054, PMID 7772607, PMID 14702039, PMID 17974005